Burkholderia pseudomallei K96243 SEED model (ModelSEED/ProjectNotebooks): Thiamin biosynthesis
Organism: Burkholderia pseudomallei K96243
7 reactions and 8 genes.

1. glycine oxidase (rxn07295), EC 1.4.3.19
   Glycine => 3 H+ + Iminoglycine  (cytosol)
   Genes: peg.5281

2. 4-amino-5-hydroxymethyl-2-methylpyrimidine synthetase (rxn09997)
   H2O + AIR <=> 0.5 O2 + Phosphate + 2 H+ + Glycolaldehyde + Toxopyrimidine  (cytosol)
   Genes: peg.3639

3. ATP:4-amino-5-hydroxymethyl-2-methylpyrimidine 5-phosphotransferase (rxn02484), EC 2.7.1.49
   ATP + Toxopyrimidine <=> ADP + 4-Amino-5-phosphomethyl-2-methylpyrimidine  (cytosol)
   Genes: (peg.1144) or (peg.4559) or (peg.4898)

4. ATP:4-amino-2-methyl-5-phosphomethylpyrimidine phosphotransferase (rxn03108), EC 2.7.4.7
   ATP + 4-Amino-5-phosphomethyl-2-methylpyrimidine <=> ADP + 4-Amino-2-methyl-5-diphosphomethylpyrimidine  (cytosol)
   Genes: (peg.1144) or (peg.4559) or (peg.4898)

5. 2-Methyl-4-amino-5-hydroxymethylpyrimidine-diphosphate:4-methyl-5- (rxn02305), EC 2.5.1.3
   H+ + 4-Methyl-5--2-phosphoethyl-thiazole + 4-Amino-2-methyl-5-diphosphomethylpyrimidine <=> PPi + Thiamine phosphate  (cytosol)
   Genes: peg.5278

6. ATP:thiamin-phosphate phosphotransferase (rxn00438), EC 2.7.4.16
   ATP + Thiamine phosphate <=> ADP + TPP  (cytosol)
   Genes: peg.5386

7. ATP:4-methyl-5-(2-hydroxyethyl)-thiazole 2-phosphotransferase (rxn03075), EC 2.7.1.50
   ATP + 4-Methyl-5--2-hydroxyethyl-thiazole <=> ADP + 4-Methyl-5--2-phosphoethyl-thiazole  (cytosol)
   Genes: peg.1175

Genes: peg.5281, peg.3639, peg.1144, peg.4559, peg.4898, peg.5386, peg.5278, peg.1175